Citric acid cycle in Helicobacter pylori GAM252Bi
Subsystem of AGORA2 Helicobacter pylori GAM252Bi, a genome-scale metabolic model of Helicobacter pylori GAM252Bi, version 2.01. It holds 15 reactions and 17 genes.
Reactions are grouped by the subsystem they have in other AGORA2 strains.

1. aconitase (half-reaction A, Citrate hydro-lyase) (ACONTa), EC 4.2.1.3
   Citrate <=> cis-Aconitate + H2O  (cytoplasm)
   Genes: HMPREF1413_RS05460
   MetaNetX MNXR443

2. aconitase (half-reaction B, Isocitrate hydro-lyase) (ACONTb), EC 4.2.1.3
   cis-Aconitate + H2O <=> Isocitrate  (cytoplasm)
   Genes: HMPREF1413_RS05460
   MetaNetX MNXR30609

3. Isocitrate Dehydrogenase (NADP) (ICDHy), EC 1.1.1.42
   Isocitrate + NADP+ => 2-Oxoglutarate + CO2 + NADPH  (cytoplasm)
   Genes: 1159041.3.1494_7.peg

4. 2-oxoglutarate synthase (rev) (OOR2r), EC 1.2.7.3
   CO2 + Reduced ferredoxin + Succinyl-CoA <=> 2-Oxoglutarate + CoA + Oxidized ferredoxin + H+  (cytoplasm)
   Genes: 1159041.3.1331_15.peg or 1159041.3.1332_14.peg or 1159041.3.1333_16.peg
   MetaNetX MNXR84838

5. Oxaloacetate synthase, reversible (OAASr), EC 2.3.3.1, 2.3.3.3, 4.1.3.7
   Citrate + CoA + H+ <=> Acetyl-CoA + H2O + Oxaloacetate  (cytoplasm)
   Genes: 1159041.3.1495.peg
   MetaNetX MNXR1298

6. (S)-Malate:FAD oxidoreductase (MALFADO), EC 1.1.5.4
   FAD + L-malate <=> FADH2 + Oxaloacetate  (cytoplasm)
   Genes: HMPREF1413_RS04235 or WP_000061426.1
   MetaNetX MNXR82305

7. ITP oxaloacetate carboxy lyase adding ITP phosphoenolpyruvate forming, irreversible (OAACLi)
   ITP(3-) + Oxaloacetate => CO2 + IDP(3-) + Phosphoenolpyruvate  (cytoplasm)
   Genes: WP_001949829.1 or HMPREF1413_RS08400

8. succinate dehyrdogenase (SUCD4), EC 1.3.99.1
   FADH2 + Ubiquinone-8 <=> FAD + Ubiquinol-8  (cytoplasm)
   Genes: HMPREF1413_RS07810 and HMPREF1413_RS07805
   MetaNetX MNXR84240

9. fumarate reductase (FRD2), EC 1.3.99.1
   Fumarate + Menaquinol 8 => Menaquinone 8 + Succinate  (cytoplasm)
   Genes: 1159041.3.913_25.peg or 1159041.3.914_22.peg
   MetaNetX MNXR26704

10. Malate dehydrogenase (menaquinone 8 as acceptor) (MDH3), EC 1.1.5.4
   L-malate + Menaquinone 8 => Menaquinol 8 + Oxaloacetate  (cytoplasm)
   Genes: 1159041.3.1431_40.peg
   MetaNetX MNXR26688

11. succinate dehydrogenase (SUCD1), EC 1.3.5.2
   FAD + Succinate <=> FADH2 + Fumarate  (cytoplasm)
   Genes: (HMPREF1413_RS07810 and HMPREF1413_RS07805 and unknown gene) or WP_001949760.1
   MetaNetX MNXR82874

12. fumarate reductase (FRD3), EC 1.3.99.1
   2-Demethylmenaquinol 8 + Fumarate => 2-Demethylmenaquinone 8 + Succinate  (cytoplasm)
   Genes: 1159041.3.913_25.peg or 1159041.3.914_22.peg
   MetaNetX MNXR69006

13. fumarate reductase (FRD7), EC 1.3.99.1
   Fumarate + Ubiquinol-8 => Ubiquinone-8 + Succinate  (cytoplasm)

14. Fumarase (FUM), EC 4.2.1.2
   Fumarate + H2O <=> L-malate  (cytoplasm)
   Genes: 1159041.3.592_36.peg
   Rhea 12463; KEGG R01082; MetaNetX MNXR99705

15. Malate dehydrogenase (ubiquinone 8 as acceptor) (MDH2), EC 1.1.5.4
   L-malate + Ubiquinone-8 => Oxaloacetate + Ubiquinol-8  (cytoplasm)
   Genes: 1159041.3.1431_40.peg
   MetaNetX MNXR69427